Pathway: Mismatch repair - Wolbachia endosymbiont of Chrysomya megacephala
KEGG pathway wem03430
Organism: Wolbachia endosymbiont of Chrysomya megacephala (Prokaryotes > Bacteria > Alphaproteobacteria > Wolbachia)
Projected from a reference pathway through KEGG orthologs, so not all of it need apply to this organism.
Class: Genetic Information Processing > Replication and repair

[Genes]
- CAI20_04910: DNA mismatch repair protein MutS [K03555]
- CAI20_02730: DNA mismatch repair protein MutL [K03572]
- CAI20_01875: DNA helicase II [K03657; EC 5.6.2.4]
- CAI20_00510: single-stranded-DNA-specific exonuclease RecJ [K07462; EC 3.1.-.-]
- CAI20_01460: single-stranded DNA-binding protein [K03111]
- CAI20_00670: DNA polymerase III subunit alpha [K02337; EC 2.7.7.7]
- CAI20_02175: DNA polymerase III subunit beta [K02338; EC 2.7.7.7]
- CAI20_02150: DNA polymerase III, subunit gamma and tau [K02343; EC 2.7.7.7]
- CAI20_04385: DNA polymerase III subunit delta [K02340; EC 2.7.7.7]
- CAI20_04220: DNA polymerase III subunit delta' [K02341; EC 2.7.7.7]
- CAI20_02900: DNA polymerase III subunit epsilon [K02342; EC 2.7.7.7]
- CAI20_03890: DNA polymerase III subunit epsilon [K02342; EC 2.7.7.7]
- CAI20_05770: DNA ligase (NAD(+)) LigA [K01972; EC 6.5.1.2]
